Pentose phosphate pathway in Clostridium saccharoperbutylacetonicum N1-4(HMT)
Subsystem of Path2Models BMID000000142077, a genome-scale metabolic model of Clostridium saccharoperbutylacetonicum N1-4(HMT). It holds 22 reactions and 41 genes.
The model assigns no subsystems; reactions are grouped by the KEGG pathway of their KEGG reaction, so a group may be only a fragment of its pathway. Arrows are two-way because the pipeline did not curate directions.

1. D-fructose-1,6-bisphosphate D-glyceraldehyde-3-phosphate-lyase (glycerone-phosphate-forming), EC 4.1.2.13
   D-fructofuranose 1,6-bisphosphate(4-) <-> D-glyceraldehyde 3-phosphate + glycerone phosphate  (intracellular)
   Genes: Cspa_c33140 or Cspa_c39950 or Cspa_c39960

2. 2-dehydro-3-deoxy-D-gluconate-6-phosphate D-glyceraldehyde-3-phosphate-lyase, EC 4.1.2.-, 4.1.2.14
   pyruvate + D-glyceraldehyde 3-phosphate <-> 2-dehydro-3-deoxy-6-phosphonato-D-gluconate(3-)  (intracellular)
   Genes: Cspa_c06720 or Cspa_c33430 or Cspa_c50040

3. ATP:2-dehydro-3-deoxy-D-gluconate 6-phosphotransferase, EC 2.7.1.45
   H(+) + 2-dehydro-3-deoxy-6-phosphonato-D-gluconate(3-) + ADP <-> ATP + 2-dehydro-3-deoxy-D-gluconate  (intracellular)
   Genes: Cspa_c06710 or Cspa_c28710

4. 2-deoxy-D-ribose-5-phosphate acetaldehyde-lyase (D-glyceraldehyde-3-phosphate-forming), EC 4.1.2.4
   D-glyceraldehyde 3-phosphate + acetaldehyde <-> 2-deoxy-D-ribofuranose 5-phosphate(2-)  (intracellular)
   Genes: Cspa_c16490 or Cspa_c46730

5. R02750, EC 2.7.1.15
   H(+) + 2-deoxy-D-ribofuranose 5-phosphate(2-) + ADP <-> ATP + Deoxyribose  (intracellular)
   Genes: Cspa_c39710

6. 2-deoxy-D-ribose 1-phosphate 1,5-phosphomutase, EC 5.4.2.7
   2-deoxy-alpha-D-ribose 1-phosphate(2-) <-> 2-deoxy-D-ribofuranose 5-phosphate(2-)  (intracellular)
   Genes: Cspa_c46810

7. Sedoheptulose-7-phosphate:D-glyceraldehyde-3-phosphate glycolaldehyde transferase, EC 2.2.1.1
   sedoheptulose 7-phosphate(2-) + D-glyceraldehyde 3-phosphate <-> D-xylulose 5-phosphate(2-) + D-ribose 5-phosphate  (intracellular)
   Genes: Cspa_c23580 or Cspa_c43450 or Cspa_c43460 or Cspa_c46850 or Cspa_c48330 or Cspa_c48340 or Cspa_c55240 or Cspa_c55250

8. ATP:D-ribose-5-phosphate diphosphotransferase, EC 2.7.6.1
   H(+) + AMP + 5-phosphoribosyl diphosphate <-> ATP + D-ribose 5-phosphate  (intracellular)
   Genes: Cspa_c01050 or Cspa_c24710 or Cspa_c31750

9. D-Ribose 1,5-phosphomutase, EC 5.4.2.2, 5.4.2.7
   alpha-D-ribose 1-phosphate(2-) <-> D-ribose 5-phosphate  (intracellular)
   Genes: Cspa_c46810 or Cspa_c10680

10. ATP:D-ribose 5-phosphotransferase, EC 2.7.1.15
   H(+) + ADP + D-ribose 5-phosphate <-> ATP + beta-D-ribose  (intracellular)
   Genes: Cspa_c39710

11. D-ribose-5-phosphate aldose-ketose-isomerase, EC 5.3.1.20, 5.3.1.6
   D-ribulose 5-phosphate(2-) <-> D-ribose 5-phosphate  (intracellular)
   Genes: Cspa_c06140 or Cspa_c30010 or Cspa_c34030

12. D-Ribulose-5-phosphate 3-epimerase, EC 5.1.3.1
   D-xylulose 5-phosphate(2-) <-> D-ribulose 5-phosphate(2-)  (intracellular)
   Genes: Cspa_c12900

13. D-arabino-hex-3-ulose-6-phosphate formaldehyde-lyase (D-ribulose-5-phosphate-forming), EC 4.1.2.-, 4.1.2.43
   D-ribulose 5-phosphate(2-) + formaldehyde <-> D-arabino-hex-3-ulose 6-phosphate(2-)  (intracellular)
   Genes: Cspa_c49610

14. D-arabino-hex-3-ulose-6-phosphate isomerase, EC 5.3.1.27
   beta-D-fructofuranose 6-phosphate(2-) <-> D-arabino-hex-3-ulose 6-phosphate(2-)  (intracellular)
   Genes: Cspa_c49600

15. D-Fructose 6-phosphate:D-glyceraldehyde-3-phosphate glycolaldehyde transferase, EC 2.2.1.1
   D-xylulose 5-phosphate(2-) + D-erythrose 4-phosphate(2-) <-> D-glyceraldehyde 3-phosphate + beta-D-fructofuranose 6-phosphate(2-)  (intracellular)
   Genes: Cspa_c23580 or Cspa_c43450 or Cspa_c43460 or Cspa_c46850 or Cspa_c48330 or Cspa_c48340 or Cspa_c55240 or Cspa_c55250

16. sedoheptulose-7-phosphate:D-glyceraldehyde-3-phosphate glyceronetransferase, EC 2.2.1.2
   D-erythrose 4-phosphate(2-) + beta-D-fructofuranose 6-phosphate(2-) <-> sedoheptulose 7-phosphate(2-) + D-glyceraldehyde 3-phosphate  (intracellular)
   Genes: Cspa_c23570 or Cspa_c43440 or Cspa_c46740 or Cspa_c46910

17. ATP:D-fructose-6-phosphate 1-phosphotransferase, EC 2.7.1.11
   H(+) + D-fructofuranose 1,6-bisphosphate(4-) + ADP <-> ATP + beta-D-fructofuranose 6-phosphate(2-)  (intracellular)
   Genes: Cspa_c10840 or Cspa_c51240 or Cspa_c55060 or Cspa_c24160

18. D-Fructose-1,6-bisphosphate 1-phosphohydrolase, EC 3.1.3.11
   H2O + D-fructofuranose 1,6-bisphosphate(4-) <-> beta-D-fructofuranose 6-phosphate(2-) + phosphate  (intracellular)
   Genes: Cspa_c24160 or Cspa_c10840 or Cspa_c51240 or Cspa_c55060

19. alpha-D-Glucose 6-phosphate ketol-isomerase, EC 5.3.1.9
   beta-D-fructofuranose 6-phosphate(2-) <-> alpha-D-glucose 6-phosphate(2-)  (intracellular)
   Genes: Cspa_c04520

20. alpha-D-Glucose 6-phosphate ketol-isomerase, EC 5.1.3.15, 5.3.1.9
   alpha-D-glucose 6-phosphate(2-) <-> beta-D-glucose 6-phosphate(2-)  (intracellular)
   Genes: Cspa_c04520

21. ADP:D-fructose-6-phosphate 1-phosphotransferase, EC 2.7.1.146
   H(+) + AMP + D-fructofuranose 1,6-bisphosphate(4-) <-> ADP + beta-D-fructofuranose 6-phosphate(2-)  (intracellular)
   Genes: Cspa_c10840 or Cspa_c24160 or Cspa_c51240 or Cspa_c55060

22. 6-Phospho-D-glucono-1,5-lactone lactonohydrolase, EC 3.1.1.31
   H2O + 6-O-phosphono-D-glucono-1,5-lactone <-> H(+) + 6-phosphonatooxy-D-gluconate  (intracellular)
   Genes: Cspa_c14790 or Cspa_c49320